Tyrosine metabolism - Bradyrhizobium sp. BF49
KEGG pathway brad00350
Organism: Bradyrhizobium sp. BF49 (Prokaryotes > Bacteria > Alphaproteobacteria > Bradyrhizobium)
Projected from a reference pathway through KEGG orthologs, so not all of it need apply to this organism.
Class: Metabolism > Amino acid metabolism

Tyrosine degradation, tyrosine => homogentisate (module M00044, partly present)
1) L-Tyrosine <=> 3-(4-Hydroxyphenyl)pyruvate. L-Tyrosine + 2-Oxoglutarate <=> 3-(4-Hydroxyphenyl)pyruvate + L-Glutamate (R00734, EC 2.6.1.1, 2.6.1.9). Catalysed by aspartate aminotransferase: BF49_2942; histidinol-phosphate aminotransferase: BF49_3261, BF49_5343.
2) 3-(4-Hydroxyphenyl)pyruvate => Homogentisate. 3-(4-Hydroxyphenyl)pyruvate + Oxygen <=> Homogentisate + CO2 (R02521, EC 1.13.11.27). Catalysed by 4-hydroxyphenylpyruvate dioxygenase: BF49_0507.
3) Homogentisate => 4-Maleylacetoacetate. Homogentisate + Oxygen <=> 4-Maleylacetoacetate (R02519, EC 1.13.11.5). Catalysed by homogentisate 1,2-dioxygenase: BF49_0502.
4) 4-Maleylacetoacetate <=> 4-Fumarylacetoacetate (R03181, EC 5.2.1.2). Catalysed by maleylacetoacetate isomerase: BF49_3519.
5) 4-Fumarylacetoacetate => Acetoacetate + Fumarate. Acetoacetate + Fumarate <=> 4-Fumarylacetoacetate + H2O (R01364, EC 3.7.1.2). Catalysed by fumarylacetoacetase: BF49_0503.

Homoprotocatechuate degradation, homoprotocatechuate => 2-oxohept-3-enedioate (module M00533, partly present)
1) 3,4-Dihydroxyphenylacetate <=> 2-Hydroxy-5-carboxymethylmuconate semialdehyde. 3,4-Dihydroxyphenylacetate + Oxygen <=> 2-Hydroxy-5-carboxymethylmuconate semialdehyde (R03303, EC 1.13.11.15). Catalysed by 3,4-dihydroxyphenylacetate 2,3-dioxygenase: BF49_2116.
2) 2-Hydroxy-5-carboxymethylmuconate semialdehyde <=> 5-Carboxymethyl-2-hydroxymuconate. 2-Hydroxy-5-carboxymethylmuconate semialdehyde + NAD+ + H2O <=> 5-Carboxymethyl-2-hydroxymuconate + NADH + H+ (R04418, EC 1.2.1.60). Catalysed by 5-carboxymethyl-2-hydroxymuconic-semialdehyde dehydrogenase: BF49_1724.
3) 5-Carboxymethyl-2-hydroxymuconate <=> 5-Carboxy-2-oxohept-3-enedioate (R04379, EC 5.3.3.10). Catalysed by 5-carboxymethyl-2-hydroxymuconate isomerase: BF49_1723.
4) 5-Carboxy-2-oxohept-3-enedioate => 2-Hydroxyhepta-2,4-dienedioate. Reaction R04380. No gene is listed for this step.
5) 2-Hydroxyhepta-2,4-dienedioate <=> 2-Oxohept-3-enedioate. Reaction R04134. No gene is listed for this step.

Further reactions
- 3,4-Dihydroxy-L-phenylalanine => Dopamine. 3,4-Dihydroxy-L-phenylalanine <=> Dopamine + CO2 (R02080, EC 4.1.1.28). Catalysed by aromatic-L-amino-acid/L-tryptophan decarboxylase: BF49_5786, BF49_5796.
- L-Tyrosine => Tyramine. L-Tyrosine <=> Tyramine + CO2 (R00736, EC 4.1.1.28). Catalysed by aromatic-L-amino-acid/L-tryptophan decarboxylase: BF49_5786, BF49_5796.
- Tyramine => 4-Hydroxyphenylacetaldehyde. Tyramine + H2O + Oxygen <=> 4-Hydroxyphenylacetaldehyde + Ammonia + Hydrogen peroxide (R02382, EC 1.4.3.4). Catalysed by monoamine oxidase: BF49_0306.
- 2,5-Dihydroxybenzoate => Maleylpyruvate. 2,5-Dihydroxybenzoate + Oxygen <=> Maleylpyruvate (R02656, EC 1.13.11.4). Catalysed by gentisate 1,2-dioxygenase: BF49_3520.
- 3-Fumarylpyruvate => Pyruvate + Fumarate. 3-Fumarylpyruvate + H2O <=> Fumarate + Pyruvate (R01085, EC 3.7.1.20). Catalysed by fumarylpyruvate hydrolase: BF49_4863, BF49_5712.
- 2-Hydroxyhepta-2,4-dienedioate => 2,4-Dihydroxyhept-2-enedioate. 2-Hydroxyhepta-2,4-dienedioate + H2O <=> 2,4-Dihydroxyhept-2-enedioate (R06897, EC 4.2.1.-). Catalysed by 2-oxo-hept-3-ene-1,7-dioate hydratase: BF49_1722, BF49_3412.
- 2,4-Dihydroxyhept-2-enedioate => Succinate semialdehyde. Succinate semialdehyde + Pyruvate <=> 2,4-Dihydroxyhept-2-enedioate (R01647, EC 4.1.2.52). Catalysed by 4-hydroxy-2-oxoheptanedioate aldolase: BF49_1719, BF49_5943.
- Succinate semialdehyde => Succinate. Succinate semialdehyde + NAD+ + H2O <=> Succinate + NADH + H+ (R00713, EC 1.2.1.16). Catalysed by succinate-semialdehyde dehydrogenase / glutarate-semialdehyde dehydrogenase: BF49_6021, BF49_7343.
- Succinate semialdehyde => Succinate. Succinate semialdehyde + NADP+ + H2O <=> Succinate + NADPH + H+ (R00714, EC 1.2.1.16, 1.2.1.79). Catalysed by succinate-semialdehyde dehydrogenase / glutarate-semialdehyde dehydrogenase: BF49_6021, BF49_7343.
- 2-Oxohept-3-enedioate => 2,4-Dihydroxyhept-2-enedioate. 2-Oxohept-3-enedioate + H2O <=> 2,4-Dihydroxyhept-2-enedioate (R04132, EC 4.2.1.-). Catalysed by 2-oxo-hept-3-ene-1,7-dioate hydratase: BF49_1722, BF49_3412.
- Dopamine => 3,4-Dihydroxyphenylacetaldehyde. Dopamine + H2O + Oxygen <=> 3,4-Dihydroxyphenylacetaldehyde + Ammonia + Hydrogen peroxide (R04300, EC 1.4.3.4). Catalysed by monoamine oxidase: BF49_0306.
- 3-Methoxytyramine => 3-Methoxy-4-hydroxyphenylacetaldehyde. 3-Methoxytyramine + H2O + Oxygen <=> 3-Methoxy-4-hydroxyphenylacetaldehyde + Hydrogen peroxide + Ammonia (R04890, EC 1.4.3.4). Catalysed by monoamine oxidase: BF49_0306.
- L-Noradrenaline => 3,4-Dihydroxymandelaldehyde. L-Noradrenaline + H2O + Oxygen <=> 3,4-Dihydroxymandelaldehyde + Ammonia + Hydrogen peroxide (R02532, EC 1.4.3.4). Catalysed by monoamine oxidase: BF49_0306.
- L-Normetanephrine => 3-Methoxy-4-hydroxyphenylglycolaldehyde. L-Normetanephrine + H2O + Oxygen <=> 3-Methoxy-4-hydroxyphenylglycolaldehyde + Ammonia + Hydrogen peroxide (R04893, EC 1.4.3.4). Catalysed by monoamine oxidase: BF49_0306.
- L-Adrenaline => 3,4-Dihydroxymandelaldehyde. L-Adrenaline + H2O + Oxygen <=> 3,4-Dihydroxymandelaldehyde + Methylamine + Hydrogen peroxide (R02919, EC 1.4.3.4). Catalysed by monoamine oxidase: BF49_0306.
- L-Metanephrine => 3-Methoxy-4-hydroxyphenylglycolaldehyde. L-Metanephrine + H2O + Oxygen <=> 3-Methoxy-4-hydroxyphenylglycolaldehyde + Hydrogen peroxide + Methylamine (R04894, EC 1.4.3.4). Catalysed by monoamine oxidase: BF49_0306.
- (R)-3-(4-Hydroxyphenyl)lactate <=> 3-(4-Hydroxyphenyl)pyruvate. (R)-3-(4-Hydroxyphenyl)lactate + NAD+ <=> 3-(4-Hydroxyphenyl)pyruvate + NADH + H+ (R03337, EC 1.1.1.237). Catalysed by hydroxycarboxylate dehydrogenase B: BF49_1720, BF49_1774.
- (R)-3-(4-Hydroxyphenyl)lactate <=> 3-(4-Hydroxyphenyl)pyruvate. (R)-3-(4-Hydroxyphenyl)lactate + NADP+ <=> 3-(4-Hydroxyphenyl)pyruvate + NADPH + H+ (R03339, EC 1.1.1.237). Catalysed by hydroxycarboxylate dehydrogenase B: BF49_1720, BF49_1774.
- 3,4-Dihydroxyphenylethyleneglycol <=> 3,4-Dihydroxymandelaldehyde. 3,4-Dihydroxyphenylethyleneglycol + NAD+ <=> 3,4-Dihydroxymandelaldehyde + NADH + H+ (R04880, EC 1.1.1.1). Catalysed by S-(hydroxymethyl)glutathione dehydrogenase / alcohol dehydrogenase: BF49_4089, BF49_5355, BF49_5361; alcohol dehydrogenase, propanol-preferring: BF49_0969, BF49_1904.

Compounds on the reference map, across all species
Pyruvate; Succinate; L-Tyrosine; Fumarate; Phenol; Acetoacetate; Succinate semialdehyde; 3,4-Dihydroxy-L-phenylalanine; Tyramine; Hydroquinone; Homogentisate; L-Noradrenaline; 2,5-Dihydroxybenzoate; 4-Hydroxyphenylacetate; L-Adrenaline; 4-Coumarate; Dopaquinone; 4-Maleylacetoacetate; 3,5-Diiodo-L-tyrosine; 4-Fumarylacetoacetate; 3,4-Dihydroxyphenylacetate; 3-(4-Hydroxyphenyl)pyruvate; Maleic acid; L-Dopachrome; Thyroxine; Rosmarinate; Maleylpyruvate; N-Methyltyramine; Triiodothyronine; 3-Fumarylpyruvate; 3-Iodo-L-tyrosine; 2-Oxohept-3-enedioate; 4-Chlorophenylacetate; Dopamine; 4-Hydroxyphenylacetaldehyde; (R)-3-(4-Hydroxyphenyl)lactate; 3,4-Dihydroxyphenylacetaldehyde; 3-(3,4-Dihydroxyphenyl)pyruvate; 5-Carboxy-2-oxohept-3-enedioate; 5,6-Dihydroxyindole-2-carboxylate; 5-Carboxymethyl-2-hydroxymuconate; 3-Amino-3-(4-hydroxyphenyl)propanoate; 2-Hydroxy-5-carboxymethylmuconate semialdehyde; 4-(L-Alanin-3-yl)-2-hydroxy-cis,cis-muconate 6-semialdehyde; 5-(L-Alanin-3-yl)-2-hydroxy-cis,cis-muconate 6-semialdehyde; 4-Hydroxyphenylacetyl-CoA; 2-Hydroxy-3-(4-hydroxyphenyl)propenoate; 3,4-Dihydroxyphenylethyleneglycol; 3,4-Dihydroxymandelaldehyde; 5,6-Dihydroxyindole; Indole-5,6-quinone; 3,4-Dihydroxymandelate; 3-Methoxy-4-hydroxyphenylacetaldehyde; Homovanillate; 3-Methoxy-4-hydroxyphenylglycolaldehyde; 3-Methoxy-4-hydroxymandelate; Gentisate aldehyde; 3-Methoxytyramine; L-Metanephrine; L-Normetanephrine; 3-Hydroxyphenylacetate; 3-Methoxy-4-hydroxyphenylethyleneglycol; 4-Hydroxyphenylacetylglutamic acid; p-Hydroxyphenylacetylglycine; 2-Hydroxyhepta-2,4-dienedioate; 2-Carboxy-2,3-dihydro-5,6-dihydroxyindole; 4-Hydroxyphenylethanol; Salidroside; Stizolobate; Stizolobinate; Hordenine; 2,4-Dihydroxyhept-2-enedioate; 3,4-Dihydroxyphenylpropanoate; Cysteinyldopa; Phaeomelanin; Eumelanin; 5,6-Indolequinone-2-carboxylic acid; (R)-3-(3,4-Dihydroxyphenyl)lactate

Related pathways
- Citrate cycle (TCA cycle); Phenylalanine metabolism; Phenylalanine, tyrosine and tryptophan biosynthesis; Pyruvate metabolism; Dioxin degradation; Butanoate metabolism
